Vitamin B6 metabolism in an organism or community that the file does not name
Subsystem of Model Exported from COBRA Toolbox (emilpaulitz/PCM), a genome-scale metabolic model of an organism or community that the file does not name. It holds 3 reactions and 8 genes.

- alpha-Ketoglutarate, 2-Oxoglutarate + H+, proton + O-Phospho-4-hydroxy-L-threonine <=> Glutamate + 2-Oxo-3-hydroxy-4-phosphobutanoate in the chloroplast. O-Phospho-4-hydroxy-L-threonine:2-oxoglutarate aminotransferase (EC 2.6.1.52), encoded by LOC102591400.
- H2O, water + O-Phospho-4-hydroxy-L-threonine <=> Orthophosphate + 2 H+, proton + 4-Hydroxy-L-threonine in the chloroplast. O-Phospho-4-hydroxy-L-threonine phospho-lyase (adding water) (EC 4.2.3.1), encoded by LOC102591826 or TS or lcl_NW_006238964.1_prot_NP_001274994.1_6137 or lcl_NW_006238964.1_prot_XP_006342954.1_6136 or lcl_NW_006239169.1_prot_XP_006357395.1_24264 or lcl_NW_006239169.1_prot_XP_015168901.1_24265.
- Glutamine + H+, proton + D-Ribose 5-phosphate + Glyceraldehyde 3-phosphate => 3 H2O, water + Orthophosphate + Glutamate + Pyridoxal phosphate in the chloroplast. D-ribose 5-phosphate,D-glyceraldehyde 3-phosphate pyridoxal 5'-phosphate-lyase (glutamine-hydrolyzing) (EC 4.3.3.6), encoded by lcl_NW_006239053.1_prot_XP_006350840.1_15973. Evidence and GPR from Uniprot or BRENDA

Genes: LOC102591400, LOC102591826, TS, lcl_NW_006238964.1_prot_NP_001274994.1_6137, lcl_NW_006238964.1_prot_XP_006342954.1_6136, lcl_NW_006239169.1_prot_XP_006357395.1_24264, lcl_NW_006239169.1_prot_XP_015168901.1_24265, lcl_NW_006239053.1_prot_XP_006350840.1_15973